Pathway: Degradation of aromatic compounds - Gordonia jinghuaiqii
KEGG pathway gji01220
Organism: Gordonia jinghuaiqii (Prokaryotes > Bacteria > Actinomycetota > Gordonia)
Projected from a reference pathway through KEGG orthologs, so not all of it need apply to this organism.
Class: Pathway map

Benzoate degradation, benzoate => catechol / methylbenzoate => methylcatechol (module M00551, partly present)
1) Benzoate => (1R,6S)-1,6-Dihydroxycyclohexa-2,4-diene-1-carboxylate. Benzoate + NADH + H+ + Oxygen <=> (1R,6S)-1,6-Dihydroxycyclohexa-2,4-diene-1-carboxylate + NAD+ (R05621, EC 1.14.12.10). Catalysed by benzoate/toluate 1,2-dioxygenase subunit alpha: benA (H1R19_19990); benzoate/toluate 1,2-dioxygenase subunit beta: benB (H1R19_19995); benzoate/toluate 1,2-dioxygenase reductase component: H1R19_20000.
2) (1R,6S)-1,6-Dihydroxycyclohexa-2,4-diene-1-carboxylate => Catechol. Reaction R00813. No gene is listed for this step.
3) New starting compound: Toluate => cis-1,2-Dihydroxy-4-methylcyclohexa-3,5-diene-1-carboxylate. Toluate + Oxygen + NADH + H+ <=> cis-1,2-Dihydroxy-4-methylcyclohexa-3,5-diene-1-carboxylate + NAD+ (R05290, EC 1.14.12.-). Catalysed by benzoate/toluate 1,2-dioxygenase subunit alpha: benA; benzoate/toluate 1,2-dioxygenase subunit beta: benB; benzoate/toluate 1,2-dioxygenase reductase component: H1R19_20000.
4) cis-1,2-Dihydroxy-4-methylcyclohexa-3,5-diene-1-carboxylate => 4-Methylcatechol. Reaction R05292. No gene is listed for this step.
5) New starting compound: o-Toluate => 1,2-Dihydroxy-6-methylcyclohexa-3,5-dienecarboxylate. o-Toluate + Oxygen + NADH + H+ <=> 1,2-Dihydroxy-6-methylcyclohexa-3,5-dienecarboxylate + NAD+ (R05428, EC 1.14.12.-). Catalysed by benzoate/toluate 1,2-dioxygenase subunit alpha: benA; benzoate/toluate 1,2-dioxygenase subunit beta: benB; benzoate/toluate 1,2-dioxygenase reductase component: H1R19_20000.
6) 1,2-Dihydroxy-6-methylcyclohexa-3,5-dienecarboxylate => 2,3-Dihydroxytoluene. Reaction R05314. No gene is listed for this step.
7) New starting compound: m-Methylbenzoate => 1,6-Dihydroxy-5-methylcyclohexa-2,4-dienecarboxylate. m-Methylbenzoate + NADH + Oxygen + H+ <=> 1,6-Dihydroxy-5-methylcyclohexa-2,4-dienecarboxylate + NAD+ (R05665, EC 1.14.12.-). Catalysed by benzoate/toluate 1,2-dioxygenase subunit alpha: benA; benzoate/toluate 1,2-dioxygenase subunit beta: benB; benzoate/toluate 1,2-dioxygenase reductase component: H1R19_20000.
8) 1,6-Dihydroxy-5-methylcyclohexa-2,4-dienecarboxylate => 2,3-Dihydroxytoluene. Reaction R05309. No gene is listed for this step.

Catechol ortho-cleavage, catechol => 3-oxoadipate (module M00568, partly present)
1) Catechol => cis,cis-Muconate. Catechol + Oxygen <=> cis,cis-Muconate (R00817, EC 1.13.11.1). Catalysed by catechol 1,2-dioxygenase: catA (H1R19_07495), catA (H1R19_19975).
2) cis,cis-Muconate => (S)-5-Oxo-2,5-dihydrofuran-2-acetate. Reaction R06989. No gene is listed for this step.
3) (S)-5-Oxo-2,5-dihydrofuran-2-acetate <=> 2-Oxo-2,3-dihydrofuran-5-acetate (R06990, EC 5.3.3.4). Catalysed by muconolactone D-isomerase: catC (H1R19_19970).
4) 2-Oxo-2,3-dihydrofuran-5-acetate => 3-Oxoadipate. 2-Oxo-2,3-dihydrofuran-5-acetate + H2O <=> 3-Oxoadipate (R02991, EC 3.1.1.24). Catalysed by 3-oxoadipate enol-lactonase: pcaD (H1R19_20020); 3-oxoadipate enol-lactonase / 4-carboxymuconolactone decarboxylase: pcaC (H1R19_00985).

Further reactions
* 2-Hydroxymuconate <=> gamma-Oxalocrotonate (R03966, EC 5.3.2.6). Catalysed by 4-oxalocrotonate tautomerase: H1R19_14235.
* 2-Hydroxy-2,4-pentadienoate => 4-Hydroxy-2-oxopentanoate. 2-Hydroxy-2,4-pentadienoate + H2O <=> 4-Hydroxy-2-oxopentanoate (R02601, EC 4.2.1.80). Catalysed by 2-keto-4-pentenoate hydratase: H1R19_03990, H1R19_16285.
* 4-Hydroxy-2-oxopentanoate => Pyruvate + Acetaldehyde. Acetaldehyde + Pyruvate <=> 4-Hydroxy-2-oxopentanoate (R00750, EC 4.1.3.39). Catalysed by 4-hydroxy 2-oxovalerate aldolase: dmpG (H1R19_04000), dmpG (H1R19_16275).
* Acetaldehyde => Acetyl-CoA. Acetaldehyde + CoA + NAD+ <=> Acetyl-CoA + NADH + H+ (R00228, EC 1.2.1.10). Catalysed by acetaldehyde dehydrogenase: H1R19_03995, H1R19_16280.
* 2-Hydroxy-5-methyl-cis,cis-muconate <=> 2-Oxo-5-methyl-cis-muconate (R05389, EC 5.3.2.6). Catalysed by 4-oxalocrotonate tautomerase: H1R19_14235.
* trans-Cinnamate => cis-3-(3-Carboxyethenyl)-3,5-cyclohexadiene-1,2-diol. trans-Cinnamate + Oxygen + NADH + H+ <=> cis-3-(3-Carboxyethenyl)-3,5-cyclohexadiene-1,2-diol + NAD+ (R06783, EC 1.14.12.19). Catalysed by 3-phenylpropionate/trans-cinnamate dioxygenase ferredoxin reductase component: H1R19_03835, H1R19_22225.
* 4-Isopropylbenzaldehyde => p-Cumate. 4-Isopropylbenzaldehyde + NAD+ + H2O <=> p-Cumate + NADH + H+ (R05235, EC 1.2.1.29). Catalysed by p-cumic aldehyde dehydrogenase: H1R19_19285.
* 4-Methylcatechol => 3-Methyl-cis,cis-hexadienedioate. 4-Methylcatechol + Oxygen <=> 3-Methyl-cis,cis-hexadienedioate (R05299, EC 1.13.11.1). Catalysed by catechol 1,2-dioxygenase: catA.
* Toluate => cis-1,2-Dihydroxy-4-methylcyclohexa-3,5-diene-1-carboxylate. Toluate + Oxygen + NADPH + H+ <=> cis-1,2-Dihydroxy-4-methylcyclohexa-3,5-diene-1-carboxylate + NADP+ (R05291, EC 1.14.12.-). Catalysed by benzoate/toluate 1,2-dioxygenase subunit alpha: benA; benzoate/toluate 1,2-dioxygenase subunit beta: benB; benzoate/toluate 1,2-dioxygenase reductase component: H1R19_20000.
* 3,4-Dihydroxybenzoate => 3-Carboxy-cis,cis-muconate. 3,4-Dihydroxybenzoate + Oxygen <=> 3-Carboxy-cis,cis-muconate (R01631, EC 1.13.11.3). Catalysed by protocatechuate 3,4-dioxygenase, alpha subunit: pcaG (H1R19_00995); protocatechuate 3,4-dioxygenase, beta subunit: pcaH (H1R19_01000).
* 3-Carboxy-cis,cis-muconate => 2-Carboxy-2,5-dihydro-5-oxofuran-2-acetate. 2-Carboxy-2,5-dihydro-5-oxofuran-2-acetate <=> 3-Carboxy-cis,cis-muconate (R03307, EC 5.5.1.2). Catalysed by 3-carboxy-cis,cis-muconate cycloisomerase: H1R19_00990.
* 2-Carboxy-2,5-dihydro-5-oxofuran-2-acetate => 2-Oxo-2,3-dihydrofuran-5-acetate. 2-Carboxy-2,5-dihydro-5-oxofuran-2-acetate <=> 2-Oxo-2,3-dihydrofuran-5-acetate + CO2 (R03470, EC 4.1.1.44). Catalysed by 4-carboxymuconolactone decarboxylase: H1R19_00980, H1R19_18180; 3-oxoadipate enol-lactonase / 4-carboxymuconolactone decarboxylase: pcaC.
* Benzoate => (1R,6S)-1,6-Dihydroxycyclohexa-2,4-diene-1-carboxylate. Benzoate + NADPH + H+ + Oxygen <=> (1R,6S)-1,6-Dihydroxycyclohexa-2,4-diene-1-carboxylate + NADP+ (R05622, EC 1.14.12.10). Catalysed by benzoate/toluate 1,2-dioxygenase subunit alpha: benA; benzoate/toluate 1,2-dioxygenase subunit beta: benB; benzoate/toluate 1,2-dioxygenase reductase component: H1R19_20000.
* 4-Hydroxyphenylacetate => 3,4-Dihydroxyphenylacetate. 4-Hydroxyphenylacetate + Oxygen + NADH + H+ <=> 3,4-Dihydroxyphenylacetate + NAD+ + H2O (R02698, EC 1.14.14.9). Catalysed by 4-hydroxyphenylacetate 3-monooxygenase: H1R19_06615, H1R19_07500.
* 3,4-Dihydroxy-9,10-secoandrosta-1,3,5(10)-triene-9,17-dione => 3-Hydroxy-5,9,17-trioxo-4,5:9,10-disecoandrosta-1(10),2-dien-4-oate. 3,4-Dihydroxy-9,10-secoandrosta-1,3,5(10)-triene-9,17-dione + Oxygen <=> 3-Hydroxy-5,9,17-trioxo-4,5:9,10-disecoandrosta-1(10),2-dien-4-oate (R04597, EC 1.13.11.25). Catalysed by 3,4-dihydroxy-9,10-secoandrosta-1,3,5(10)-triene-9,17-dione 4,5-dioxygenase: H1R19_03905, H1R19_04055, bphC (H1R19_12675).
* Phenylpropanoate => cis-3-(Carboxy-ethyl)-3,5-cyclo-hexadiene-1,2-diol. Phenylpropanoate + Oxygen + NADH + H+ <=> cis-3-(Carboxy-ethyl)-3,5-cyclo-hexadiene-1,2-diol + NAD+ (R06782, EC 1.14.12.19). Catalysed by 3-phenylpropionate/trans-cinnamate dioxygenase ferredoxin reductase component: H1R19_03835, H1R19_22225.
* 1-Hydroxymethylnaphthalene => 1-Naphthaldehyde. 1-Hydroxymethylnaphthalene + NAD+ <=> 1-Naphthaldehyde + NADH + H+ (R06917, EC 1.1.1.1). Catalysed by S-(hydroxymethyl)glutathione dehydrogenase / alcohol dehydrogenase: H1R19_15135; alcohol dehydrogenase, propanol-preferring: H1R19_12770, H1R19_16995, H1R19_20745.
* (2-Naphthyl)methanol => 2-Naphthaldehyde. (2-Naphthyl)methanol + NAD+ <=> 2-Naphthaldehyde + NADH + H+ (R06927, EC 1.1.1.1). Catalysed by S-(hydroxymethyl)glutathione dehydrogenase / alcohol dehydrogenase: H1R19_15135; alcohol dehydrogenase, propanol-preferring: H1R19_12770, H1R19_16995, H1R19_20745.
* 2-Fluorobenzoate => 6-Fluorocyclohexadiene-cis,cis-1,2-diol-1-carboxylate. 2-Fluorobenzoate + NADH + H+ + Oxygen <=> 6-Fluorocyclohexadiene-cis,cis-1,2-diol-1-carboxylate + NAD+ (R08101, EC 1.14.12.10). Catalysed by benzoate/toluate 1,2-dioxygenase subunit alpha: benA; benzoate/toluate 1,2-dioxygenase subunit beta: benB; benzoate/toluate 1,2-dioxygenase reductase component: H1R19_20000.
* 3-Fluorobenzoate => 5-Fluorocyclohexadiene-cis,cis-1,2-diol-1-carboxylate. 3-Fluorobenzoate + NADH + H+ + Oxygen <=> 5-Fluorocyclohexadiene-cis,cis-1,2-diol-1-carboxylate + NAD+ (R08109, EC 1.14.12.10). Catalysed by benzoate/toluate 1,2-dioxygenase subunit alpha: benA; benzoate/toluate 1,2-dioxygenase subunit beta: benB; benzoate/toluate 1,2-dioxygenase reductase component: H1R19_20000.
* 4-Fluorobenzoate => 4-Fluorocyclohexadiene-cis,cis-1,2-diol-1-carboxylate. 4-Fluorobenzoate + NADH + H+ + Oxygen <=> 4-Fluorocyclohexadiene-cis,cis-1,2-diol-1-carboxylate + NAD+ (R08110, EC 1.14.12.10). Catalysed by benzoate/toluate 1,2-dioxygenase subunit alpha: benA; benzoate/toluate 1,2-dioxygenase subunit beta: benB; benzoate/toluate 1,2-dioxygenase reductase component: H1R19_20000.
